997 (emmaatlls/git_repository_emma): Glycolysis / Gluconeogenesis
Organism: an organism or community that the file does not name
19 reactions and 24 genes.
The model file names no subsystems; reactions are grouped by the subsystem or pathway that their identifiers have in BiGG, VMH, KEGG or MetaCyc, so a group may be only a fragment of its pathway.

reaction | equation | compartment | EC | gene rule | PMID
ENO: Enolase | D-Glycerate 2-phosphate <-> H2O + Phosphoenolpyruvate | cytosol | 4.2.1.11 | HOBPFJ_05066 | -
PYK: Pyruvate kinase | ADP + H+ + Phosphoenolpyruvate -> ATP + Pyruvate | cytosol | 2.7.1.40 | HOBPFJ_02597 or HOBPFJ_04219 or HOBPFJ_05550 | -
LDH_L: L-lactate dehydrogenase | L-Lactate + NAD+ <-> H+ + NADH + Pyruvate | cytosol | 1.1.1.27 | HOBPFJ_01969 | -
PDH: Pyruvate dehydrogenase | CoA + NAD+ + Pyruvate -> Acetyl-CoA + CO2 + NADH | cytosol | 1.2.1.51, 1.2.4.1, 1.8.1.4, 2.3.1.12 | HOBPFJ_01024 or (HOBPFJ_04262 and HOBPFJ_04263) or (HOBPFJ_04262 and HOBPFJ_04263 and HOBPFJ_05574) | -
PPS: Phosphoenolpyruvate synthase | ATP + H2O + Pyruvate -> AMP + 2 H+ + Phosphoenolpyruvate + Phosphate | cytosol | 2.7.9.2 | HOBPFJ_02296 | -
FBA: Fructose-bisphosphate aldolase | D-Fructose 1,6-bisphosphate <-> Dihydroxyacetone phosphate + Glyceraldehyde 3-phosphate | cytosol | 4.1.2.13 | HOBPFJ_03375 | -
TPI: Triose-phosphate isomerase | Dihydroxyacetone phosphate <-> Glyceraldehyde 3-phosphate | cytosol | 5.3.1.1 | HOBPFJ_02915 | -
F6PA: Fructose 6-phosphate aldolase | D-Fructose 6-phosphate <-> Dihydroxyacetone + Glyceraldehyde 3-phosphate | cytosol | 4.1.2 | - | -
GAPD: Glyceraldehyde-3-phosphate dehydrogenase | Glyceraldehyde 3-phosphate + NAD+ + Phosphate <-> 3-Phospho-D-glyceroyl phosphate + H+ + NADH | cytosol | 1.2.1.12, 1.2.1.59 | HOBPFJ_02611 or HOBPFJ_05331 | -
GAPDi_nadp: Glyceraldehyde-3-phosphate dehydrogenase (NAD(P)+) (phosphorylating) | 3-Phospho-D-glyceroyl phosphate + H+ + NADPH -> Glyceraldehyde 3-phosphate + NADP+ + Phosphate | cytosol | 1.2.1.13, 1.2.1.59 | HOBPFJ_01624 | -
PGK: Phosphoglycerate kinase | 3-Phospho-D-glycerate + ATP <-> 3-Phospho-D-glyceroyl phosphate + ADP | cytosol | 2.7.2.3 | HOBPFJ_03378 | -
FBP: Fructose-bisphosphatase | D-Fructose 1,6-bisphosphate + H2O -> D-Fructose 6-phosphate + Phosphate | cytosol | 3.1.3.11 | HOBPFJ_00706 or HOBPFJ_04141 | -
PGI: Glucose-6-phosphate isomerase | D-Glucose 6-phosphate <-> D-Fructose 6-phosphate | cytosol | 5.3.1.9 | HOBPFJ_02900 | -
G1PP: Glucose-1-phosphatase | D-Glucose 1-phosphate + H2O -> D-Glucose + Phosphate | cytosol | 3.1.3.10 | HOBPFJ_00706 or HOBPFJ_01831 or HOBPFJ_05363 | -
GALM1: Aldose 1-epimerase (glucose) | D-Glucose (glc__bD_c) <-> D-Glucose (glc__D_c) | cytosol | - | HOBPFJ_01570 | -
HEX1: Hexokinase (D-glucose:ATP) | ATP + D-Glucose -> ADP + D-Glucose 6-phosphate + H+ | cytosol | 2.7.1.1, 2.7.1.2 | HOBPFJ_02609 | -
G6PP: Glucose-6-phosphate phosphatase | D-Glucose 6-phosphate + H2O -> D-Glucose + Phosphate | cytosol | 3.1.3.58, 3.1.3.9 | HOBPFJ_00706 or HOBPFJ_01831 | -
GLGC: Glucose-1-phosphate adenylyltransferase | ATP + D-Glucose 1-phosphate + H+ -> ADPglucose + Diphosphate | cytosol | 2.7.7.27 | - | -
PGM: Phosphoglycerate mutase | D-Glycerate 2-phosphate <-> 3-Phospho-D-glycerate | cytosol | 5.4.2.1, 5.4.2.11, 5.4.2.12 | HOBPFJ_04121 | -